888727.210 (emmamglass/PATHGENN), a genome-scale metabolic model of Eubacterium sulci ATCC 35585: subsystems with one or two reactions
The model file names no subsystems; reactions are grouped by the subsystem or pathway that their identifiers have in BiGG, VMH, KEGG or MetaCyc, so a group may be only a fragment of its pathway.
The model names genes by KEGG entries, such as euu:ADJ67_01800. These are probably homologs, not this organism's own genes.

1. 1-deoxy-1-imino-D-erythrose 4-phosphate synthase, EC 2.2.1.1
   ribose-5-phosphate + Aminofructose 6-phosphate ⇌ Iminoerythrose 4-phosphate + Sedoheptulose7-phosphate  (cytosol)
   Genes: euu:ADJ67_01800 or euu:ADJ67_01795
Subsystem: Biosynthesis of ansamycins

1. Transketolase, Putative, EC 2.2.1.1
   D-fructose-6-phosphate + Glyceraldehyde3-phosphate ⇌ D-Erythrose4-phosphate + D-Xylulose5-phosphate  (cytosol)
   Genes: euu:ADJ67_01800 or euu:ADJ67_01795
2. Sedoheptulose 1,7-Bisphosphate D-Glyceraldehyde-3-Phosphate-Lyase, EC 4.1.2.-, 4.1.2.13
   Glycerone-phosphate + D-Erythrose4-phosphate ⇌ Sedoheptulose 1,7-bisphosphate  (cytosol)
   Genes: euu:ADJ67_01110
Subsystem: Carbon fixation in photosynthetic organisms

1. L-threo-3-Methylaspartate ammonia-lyase, EC 4.3.1.2
   L-threo-3-Methylaspartate → Mesaconate + NH3  (cytosol)
   Genes: euu:ADJ67_05945
2. L-threo-3-Methylaspartate carboxy-aminomethylmutase, EC 5.4.99.1
   L-threo-3-Methylaspartate ⇌ L-Glutamate  (cytosol)
   Genes: euu:ADJ67_05940 or euu:ADJ67_05930
Subsystem: C5-Branched dibasic acid metabolism

1. Androsta-1,4-Diene-3,17-Dione,Nadh:Oxygen Oxidoreductase (9Alpha-Hydroxylating), EC 1.14.13.142
   1,4-Androstadiene-3,17-dione + NADH + O2 + H+ → 9alpha-Hydroxyandrosta-1,4-diene-3,17-dione + H2O + NAD  (cytosol)
   Genes: gmr:GmarT_59890
2. 3-Hydroxy-9,10-Secoandrosta-1,3,5(10)-Triene-9,17-Dione,Fmnh2:Oxygen Oxidoreductase, EC 1.14.14.12
   3-HSA + FMNH2 + O2 → FMN + 3,4-Dihydroxy-9,10-secoandrosta-1,3,5(10)-triene-9,17-dione + H2O  (cytosol)
   Genes: rop:ROP_22110
Subsystem: Steroid degradation

1. Acyl-Coa Oxidase, EC 1.3.3.6
   Hexanoyl-CoA + O2 → (2E)-Hexenoyl-CoA + H2O2  (cytosol)
   Genes: fnu:FN1424 or euu:ADJ67_05570 or ctc:CTC_01387
Subsystem: fatty acid beta-oxidation II (peroxisome)

1. 4-Carboxymethylbut-3-en-4-olide enol-lactonohydrolase, EC 3.1.1.24
   3-oxoadipate-enol-lactone + H2O ⇌ 3-Oxoadipate + H+  (cytosol)
   Genes: psyt:DSAG12_01232
2. (S)-3-Hydroxybutanoyl-CoA:NADP+ oxidoreductase, EC 1.1.1.157
   NADPH + H+ + Acetoacetyl-CoA ⇌ NADP + (S)-3-Hydroxybutyryl-CoA  (cytosol)
   Genes: euu:ADJ67_00950
Subsystem: Benzoate degradation

1. (S)-3-Hydroxybutanoyl-CoA:NADP+ oxidoreductase, EC 1.1.1.157, 1.1.1.36
   3-Hydroxybutanoyl-CoA + NADP ⇌ Acetoacetyl-CoA + NADPH + H+  (cytosol)
   Genes: euu:ADJ67_00950
Subsystem: acetyl-CoA fermentation to butanoate II

1. S-Methyl-5'-Thioadenosine Amidohydrolase, EC 3.5.4.31
   5-Methylthioadenosine + H2O + H+ ⇌ 5'-Deoxy-5'-methylthioinosine + NH3  (cytosol)
   Genes: sfu:Sfum_2961 or euu:ADJ67_05330
Subsystem: S-methyl-5'-thioadenosine degradation III

1. rxn04482
   (S)-4-Hydroxymandelate + FMN ⇌ 4-Hydroxybenzoylformate + FMNH2  (cytosol)
   Genes: csci:HDCHBGLK_02317 or euu:ADJ67_06690
Subsystem: Biosynthesis of vancomycin group antibiotics

1. FMNH2:NAD+ oxidoreductase, EC 1.5.1.-, 1.5.1.29, 1.5.1.39
   NAD + FMNH2 ⇌ NADH + FMN + H+  (cytosol)
   Genes: dho:Dia5BBH33_16730 or afn:Acfer_0191
2. FMN reductase, EC 1.5.1.-, 1.5.1.29, 1.5.1.38
   NADPH + FMN + H+ ⇌ NADP + FMNH2  (cytosol)
   Genes: dho:Dia5BBH33_16730 or afn:Acfer_0191
Subsystem: Butirosin and neomycin biosynthesis

1. scyllo-inositol:NADP+ oxidoreductase, EC 1.1.1.-, 1.1.1.371
   scyllo-Inositol + NADP ⇌ 2-Inosose + NADPH + H+  (cytosol)
   Genes: sdj:NCTC13534_02018
2. D-Chiro-Inositol:Nad+ Oxidoreductase, EC 1.1.1.18, 1.1.1.369
   (+)-chiro-inositol + NAD ⇌ (2R,3R,4S,5S,6R)-2,3,4,5,6-pentahydroxycyclohexanone + NADH + H+  (cytosol)
   Genes: pow:IJ21_27580
Subsystem: Inositol phosphate metabolism

1. Adenylyl-Molybdopterin:Molybdate Molybdate Transferase (Amp-Forming), EC 2.10.1.1
   Molybdate + 5'-O-{[({[(5aR,8R,9aR)-2-amino-4-oxo-6-sulfanyl-7-sulfido-3,5,5a,8,9a,10-hexahydro-4H-pyrano[3,2-g]pteridin-8-yl]methoxy}phosphinato)oxy]phosphinato}adenosine + H+ ⇌ Mo-molybdopterin + H2O + AMP  (cytosol)
   Genes: iva:Isova_2221 or aai:AARI_04680
Subsystem: molybdenum cofactor biosynthesis

1. myo-Inositol:NAD+ 2-oxidoreductase, EC 1.1.1.18
   L-Inositol + NAD ⇌ 2-Inosose + NADH + H+  (cytosol)
   Genes: pow:IJ21_27580
Subsystem: Streptomycin biosynthesis

1. Biotin:CoA ligase (AMP-forming), EC 6.2.1.11, 6.3.4.10, 6.3.4.11
   BIOT + ATP → Biotinyl-5-AMP + PPi  (cytosol)
   Genes: euu:ADJ67_00915 or wci:WS105_0555
2. Biotinyl-5'-AMP:apo-[carboxylase] ligase (AMP-forming), EC 6.3.4.10, 6.3.4.11, 6.3.4.15
   Apo-[carboxylase] + Biotinyl-5-AMP ⇌ AMP + 2 H+ + Holo-[carboxylase]  (cytosol)
   Genes: euu:ADJ67_00915 or wci:WS105_0555
Subsystem: Biotin metabolism

1. squalene mutase (cyclizing), EC 4.2.1.129
   Supraene + H2O → 22-Hopanol  (cytosol)
   Genes: euu:ADJ67_00305
2. squalene mutase (cyclizing), EC 5.4.99.17
   Supraene → Diploptene  (cytosol)
   Genes: euu:ADJ67_00305
Subsystem: Sesquiterpenoid and triterpenoid biosynthesis

1. rxn07573, EC 1.1.1.-
   3-Oxostearoyl-CoA + NADPH + H+ ⇌ 3-Hydroxystearoyl-CoA + NADP  (cytosol)
   Genes: euu:ADJ67_02985 or euu:ADJ67_02875
Subsystem: Biosynthesis of unsaturated fatty acids

1. (R)-Prunasin beta-D-glucohydrolase, EC 3.2.1.118
   H2O + (R)-Prunasin ⇌ Mandelonitrile + ALPHA-D-GLUCOSE  (cytosol)
   Genes: mfol:DXT68_14260
2. amygdalin beta-glucosidase, EC 3.2.1.117
   (R)-Prunasin + ALPHA-D-GLUCOSE ⇌ (R)-Amygdalin + H2O  (cytosol)
   Genes: mfol:DXT68_14260
Subsystem: Cyanoamino acid metabolism

1. Beta-D-Glucosyl-2-Coumarinate Glucohydrolase, EC 3.2.1.21
   beta-D-Glucosyl-2-coumarinate + H2O ⇌ beta-D-Glucose + 2-Coumarinate  (cytosol)
   Genes: mfol:DXT68_14260
2. S-Adenosyl-L-Methionine:Caffeoyl-Coa 3-O-Methyltransferase, EC 2.1.1.104
   5-Hydroxyferuloyl-CoA + S-Adenosyl-L-methionine ⇌ Sinapoyl-CoA + S-Adenosyl-homocysteine + H+  (cytosol)
   Genes: bce:BC4378
Subsystem: Phenylpropanoid biosynthesis

1. Atp:3'-Dephospho-Coa 5-Triphosphoribosyltransferase, EC 2.4.2.52, 2.7.8.25
   ATP + Dephospho-CoA ⇌ 2'-(5''-triphosphoribosyl)-3'-dephospho-CoA + Adenine  (cytosol)
   Genes: euu:ADJ67_05880 or auh:AWM75_07060
Subsystem: citrate lyase activation

1. Acrylamidase, EC 3.5.1.4
   Acrylamide + H2O → Acrylate + NH3  (cytosol)
   Genes: fbt:D770_25305 or lagg:B0E33_10030
Subsystem: Styrene degradation

1. N-cyclohexylformamide hydro-lyase, EC 4.2.1.103
   N-Cyclohexylformamide + H+ ⇌ Cyclohexyl isocyanide + H2O  (cytosol)
   Genes: plap:EAO79_17980
Subsystem: Caprolactam degradation

1. Glutathione: 15-HPETE oxidoreductase, EC 1.11.1.9
   15(S)-HPETE + 2 GSH → 15(S)-HETE + H2O + Oxidized glutathione  (cytosol)
   Genes: euu:ADJ67_07920 or euu:ADJ67_03105
2. Glutathione: 5-HPETE oxidoreductase, EC 1.11.1.9
   5(S)-HPETE + 2 GSH → 5-HETE + H2O + Oxidized glutathione  (cytosol)
   Genes: euu:ADJ67_07920 or euu:ADJ67_03105
Subsystem: Arachidonic acid metabolism

1. Sulfatide sulfohydrolase, EC 3.1.6.1, 3.1.6.8
   Sulfatide + H2O ⇌ Cerebroside + Sulfate + H+  (cytosol)
   Genes: vir:X953_15095
Subsystem: Sphingolipid metabolism

1. Estrone 3-sulfate sulfohydrolase, EC 3.1.6.1, 3.1.6.2
   Estrone 3-sulfate + H2O → Estrone + Sulfate + H+  (cytosol)
   Genes: vir:X953_15095
Subsystem: Steroid hormone biosynthesis

1. Atech2, EC 4.2.1.119, 4.2.1.17, 4.2.1.55
   3-Hydroxybutanoyl-CoA ⇌ H2O + Crotonyl-CoA  (cytosol)
   Genes: dex:HWD60_13890
Subsystem: unsaturated, even numbered fatty acid beta-oxidation

1. Dtdp-3-Amino-3,6-Dideoxy-Alpha-D-Galactopyranose:2-Oxoglutarate Aminotransferase, EC 2.6.1.90
   dTDP-3-amino-3,6-dideoxy-alpha-D-galactopyranose + 2-Oxoglutarate ⇌ TDP-3-keto-6-deoxy--alphaD-galactose + L-Glutamate  (cytosol)
   Genes: ag:AAS55722
Subsystem: dTDP-3-acetamido-alpha-D-fucose biosynthesis

1. O3-Acetyl-L-serine acetate-lyase (adding hydrogen sulfide), EC 2.5.1.47
   O-Acetyl-L-serine + Selenide ⇌ Selenocysteine + Acetate  (cytosol)
   Genes: euu:ADJ67_01200
Subsystem: superpathway of seleno-compound metabolism

1. Glu-Trna(Gln):L-Glutamine Amido-Ligase(Adp-Forming), EC 6.3.5.7
   Glu-tRNA(Gln) + H2O + ATP + L-Glutamine ⇌ Gln-tRNA(Gln) + ADP + Phosphate + L-Glutamate + H+  (cytosol)
   Genes: ert:EUR_22340
2. Asp-tRNA(Asn):L-glutamine amido-ligase (ADP-forming), EC 6.3.5.6
   Asn-tRNA(Asn) + ADP + Phosphate + L-Glutamate + 2 H+ ⇌ Asp-tRNA(Asn) + H2O + ATP + L-Glutamine  (cytosol)
   Genes: ert:EUR_22340
Subsystem: Aminoacyl-tRNA biosynthesis

1. Udp-N-Acetyl-D-Glucosamine:Undecaprenyl-Phosphate N-Acetyl-D-Glucosamine Phosphotransferase, EC 2.7.8.33
   UDP-N-acetylglucosamine + Undecaprenylphosphate ⇌ Undecaprenyl diphospho N-acetyl-glucosamine + UMP  (cytosol)
   Genes: abut:Ami103574_15435
Subsystem: enterobacterial common antigen biosynthesis

1. Perillyl-alcohol:NAD+ oxidoreductase, EC 1.1.1.144
   Perillyl alcohol + NAD ⇌ Perillaldehyde + NADH + H+  (cytosol)
   Genes: ag:AAC25032
2. Aldehyde:NAD+ oxidoreductase, EC 1.2.1.3
   Perillaldehyde + H2O + NAD ⇌ Perillic acid + NADH + 2 H+  (cytosol)
   Genes: euu:ADJ67_02120
Subsystem: Limonene and pinene degradation

1. D-Glucuronolactone:NAD+ oxidoreductase, EC 1.2.1.3
   Glucurone + 2 H2O + NAD ⇌ D-Glucarate + NADH + 3 H+  (cytosol)
   Genes: euu:ADJ67_02120
Subsystem: Ascorbate and aldarate metabolism

1. Succinyl-Coa:Acetoacetate Coa-Transferase, EC 2.8.3.5
   Acetoacetate + Succinyl-CoA ⇌ Succinate + Acetoacetyl-CoA  (cytosol)
   Genes: bfv:C628_06315
Subsystem: Synthesis and degradation of ketone bodies

1. rxn41088_c
   Isobutyryl-CoA + 9 NADPH + 8 H+ + 2 Malonyl-acyl-carrierprotein- ⇌ (E)-8-methyl-6-nonenoate + 5 H2O + 9 NADP + CoA + 2 ACP  (cytosol)
2. RXN-8926
   3 H2O + H+ + Isobutyryl-CoA + 2 Malonyl-acyl-carrierprotein- ⇌ 4 O2 + CoA + 2 ACP + (E)-8-methyl-6-nonenoate  (cytosol)
Subsystem: capsaicin biosynthesis

1. (-)-Beta-Phellandrene Synthase, EC 4.2.3.52
   Geranyldiphosphate → (-)-beta-Phellandrene + PPi + H+  (cytosol)
Subsystem: oleoresin monoterpene volatiles biosynthesis

1. 4-Hydroxyphenylacetate Hydrolase, EC 3.1.1.-, 3.1.1.2
   4-Hydroxyphenylacetate + H2O ⇌ Quinol + Acetate  (cytosol)
Subsystem: Bisphenol degradation

1. rxn41427_c, EC 2.8.1.m
   2 Reduced-ferredoxins + 3 H+ + H2S + L-Aspartate4-semialdehyde ⇌ 2 Oxidized-ferredoxins + H2O + Homocysteine  (cytosol)
Subsystem: L-methionine biosynthesis IV (archaea)

1. benzene-1,4-diol synthase, EC 3.5.4.-
   H2O + H+ + p-Aminophenol ⇌ NH3 + Quinol  (cytosol)
Subsystem: 4-aminophenol degradation

1. R125-RXN, EC 2.3.1.247
   Acetyl-CoA + (S)-5-Amino-3-oxohexanoate ⇌ 3-Aminobutanoyl-CoA + Acetoacetate  (cytosol)
Subsystem: L-lysine fermentation to acetate and butanoate

1. Nitrite reductase (NAD(P)H), EC 1.7.1.4
   4 H+ + Nitrite + 3 NADH-P-OR-NOP ⇌ 2 H2O + NH3 + 3 NAD(P)+  (cytosol)
Subsystem: nitrate reduction V (assimilatory)

1. 4-Hydroxyphenylpyruvate:oxygen oxidoreductase (decarboxylating), EC 1.2.3.13
   2 p-hydroxyphenylpyruvate + O2 → 2 4-Hydroxyphenylacetate + 2 CO2  (cytosol)
Subsystem: Tyrosine metabolism

1. Farnesyl Diphosphate:Isopentenyl Diphosphate Farnesyl Cistransferase, EC 2.5.1.-
   Isopentenyldiphosphate + Farnesyldiphosphate → trans,trans,cis-Geranylgeranyl diphosphate + PPi + H+  (cytosol)
Subsystem: rubber biosynthesis

1. Reduced Flavodoxin:Dinitrogen Oxidoreductase (Atp-Hydrolysing), EC 1.19.6.1
   6 Reduced-flavodoxins + H2O + ATP + 7 H+ + N2 ⇌ 6 Oxidized-flavodoxins + ADP + Phosphate + 2 NH3  (cytosol)
Subsystem: nitrogen fixation II (flavodoxin)

1. nitrate transport in via nitrite antiport
   Nitrate [extracellular] + Nitrite [extracellular] ⇌ Nitrite [cytosol] + Nitrate [cytosol]
Subsystem: nitrate reduction I (denitrification)

1. R09996
   2 NO ⇌ O2 + N2  (cytosol)
Subsystem: nitrite-dependent anaerobic methane oxidation

1. Pyruvate:2-Oxobutanoate Acetaldehydetransferase (Decarboxylating), EC 2.2.1.6
   Pyruvate + H+ + 2-Oxobutyrate ⇌ 2-Aceto-2-hydroxybutanoate + CO2  (cytosol)
Subsystem: Valine, leucine and isoleucine biosynthesis

1. RXN-9458.ce
   2 Fe2+ [extracellular] ⇌ 2 Fe2+ [cytosol]
Subsystem: iron reduction and absorption

1. L-Aspartate-4-Semialdehyde Hydro-Lyase (Adding Pyruvate And Cyclizing), EC 4.2.1.52
   Pyruvate + L-Aspartate4-semialdehyde → Dihydrodipicolinate + 2 H2O + H+  (cytosol)
Subsystem: L-lysine biosynthesis I

1. Udp-N-Acetyl-D-Mannosamine:N-Acetyl-Beta-D-Glucosaminyldiphosphoundecaprenol Beta-1,4-N-Acetylmannosaminyltransferase, EC 2.4.1.187
   UDP-N-acetyl-D-mannosamine + Undecaprenyl diphospho N-acetyl-glucosamine ⇌ N-Acetyl-beta-D-mannosaminyl-1,4-N-acetyl-D- glucosaminyldiphosphoundecaprenol + UDP  (cytosol)
Subsystem: poly(ribitol phosphate) wall teichoic acid biosynthesis I (B. subtilis)

1. Malonyl-[Acyl-Carrier-Protein] Carboxy-Lyase, EC 2.3.1.-, 2.3.1.41, 4.1.1.-
   Malonyl-acyl-carrierprotein- ⇌ CO2 + Acetyl-ACP  (cytosol)
Subsystem: superpathway of fatty acid biosynthesis initiation (E. coli)

1. SULFITE-REDUCTASE-FERREDOXIN-RXN, EC 1.8.7.1
   3 H2O + H2S + 6 Oxidized-ferredoxins ⇌ 6 H+ + Sulfite + 6 Reduced-ferredoxins  (cytosol)
Subsystem: assimilatory sulfate reduction II

1. rxn42091_c
   L-2,4-Diaminobutyrate + 2 N5-formyl-N5-hydroxy-L-ornithine + 11 ATP + L-Glutamate + L-Lysine + L-Arginine + 2 L-Serine + L-Tyrosine + 2 L-Threonine ⇌ ferribactin + H2O + 11 PPi + 11 AMP + 22 H+  (cytosol)
2. RXN-11126
   2 N5-formyl-N5-hydroxy-L-ornithine + L-Glutamate + L-Lysine + L-Arginine + 2 L-Serine + L-Tyrosine + 2 L-Threonine + L-2,4-Diaminobutyrate ⇌ ferribactin + 12 H2O  (cytosol)
Subsystem: pyoverdine I biosynthesis